Folate metabolism in Mycobacterium avium subsp paratuberculosis S397
Subsystem of AGORA2 Mycobacterium avium subsp paratuberculosis S397, a genome-scale metabolic model of Mycobacterium avium subsp paratuberculosis S397, version 2.01. It holds 27 reactions and 27 genes.
Reactions are grouped by the subsystem they have in other AGORA2 strains.

1. 4-amino-4-deoxychorismate synthase (ADCS), EC 2.6.1.85
   chorismate + L-glutamine -> 4-amino-4-deoxychorismate + L-glutamate  (cytoplasm)
   Genes: 1010838.3.685_22.peg or 1010838.3.8_21.peg

2. 4-aminobenzoate synthase (ADCL), EC 4.1.3.38
   4-amino-4-deoxychorismate -> 4-Aminobenzoate + H+ + Pyruvate  (cytoplasm)
   Genes: 1010838.3.3610.peg

3. dihydropteroate synthase (DHPS), EC 2.5.1.15
   2-Amino-4-hydroxy-6-hydroxymethyl-7,8-dihydropteridine + 4-Aminobenzoate -> Dihydropteroate + H2O  (cytoplasm)
   Genes: WP_003875509.1 or WP_003875606.1 or MAPS_RS17045 or WP_010949928.1

4. dihydrofolate synthase (DHFS), EC 6.3.2.12
   ATP + Dihydropteroate + L-glutamate -> ADP + 7,8-Dihydrofolate + H+ + phosphate  (cytoplasm)
   Genes: 1010838.3.3665_11_19.peg

5. dihydrofolate reductase (DHFOR2), EC 1.5.1.3
   7,8-Dihydrofolate + NADP+ <-> Folate + NADPH  (cytoplasm)
   Genes: WP_003875189.1 or MAPS_RS14980 or WP_003875234.1

6. Dihydrofolate Reductase (DHFR), EC 1.5.1.3
   7,8-Dihydrofolate + H+ + NADPH <-> NADP+ + 5,6,7,8-Tetrahydrofolate  (cytoplasm)
   Genes: 1010838.3.3016_12.peg

7. 5-Formyltetrahydrofolate:L-glutamate N-formiminotransferase (5MTHFGLUNFT)
   5-formyltetrahydrofolate(2-) + L-glutamate <-> H+ + N-Formyl-L-glutamate + 5,6,7,8-Tetrahydrofolate  (cytoplasm)
   Genes: WP_031352203.1 or MAPS_RS02230

8. TetrahydrofolateL-glutamate gamma-ligase (ADP-forming) (FPGS_tm), EC 6.3.2.17
   ATP + L-glutamate + 5,6,7,8-Tetrahydrofolate -> ADP + H+ + phosphate + Tetrahydrofolyl-[Glu](2)  (cytoplasm)
   Genes: 1010838.3.3665_11_19.peg

9. Glutamate formiminotransferase (EC 2.1.2.5) @ Glutamate formyltransferase (GLUFORT)
   5-Formiminotetrahydrofolate + L-glutamate <-> N-Formimidoyl-L-glutamate + H+ + 5,6,7,8-Tetrahydrofolate  (cytoplasm)
   Genes: WP_031352203.1 or MAPS_RS02230

10. Glycine Cleavage System (GLYCL), EC 2.1.2.10
   Glycine + NAD+ + 5,6,7,8-Tetrahydrofolate -> CO2 + 5,10-Methylenetetrahydrofolate + NADH + Ammonium  (cytoplasm)
   Genes: WP_003872825.1 or MAPS_RS03630

11. Methylenetetrahydrofolate Dehydrogenase (NADP) (MTHFD), EC 1.5.1.5
   5,10-Methylenetetrahydrofolate + NADP+ <-> 5,10-Methenyltetrahydrofolate + NADPH  (cytoplasm)
   Genes: MAPS_RS11485 and MAPS_RS11485

12. aminomethyltransferase (FOMETR)
   5-formyltetrahydrofolate(2-) + H+ <-> H2O + 5,10-Methenyltetrahydrofolate  (cytoplasm)
   Genes: WP_003872825.1 or MAPS_RS03630

13. Methenyltetrahydrofolate Cyclohydrolase (MTHFC), EC 3.5.4.9
   H2O + 5,10-Methenyltetrahydrofolate <-> 10-Formyltetrahydrofolate + H+  (cytoplasm)
   Genes: MAPS_RS11485 and MAPS_RS11485

14. Folylpolyglutamate Synthetase (10Fthf) (FPGS7), EC 6.3.2.17
   10-Formyltetrahydrofolate + ATP + 4 L-glutamate -> 10-formyltetrahydrofolate-[Glu](5) + ADP + 3 H2O + H+ + phosphate  (cytoplasm)
   Genes: (WP_003875858.1 or MAPS_RS18290) and MAPS_RS18290

15. rxn03005 (THFHL)
   N2-Formyl-N1-(5-phospho-D-ribosyl)glycinamide + 2 H+ + 5,6,7,8-Tetrahydrofolate <-> N1-(5-Phospho-D-ribosyl)glycinamide + H2O + 5,10-Methenyltetrahydrofolate  (cytoplasm)
   Genes: WP_003872825.1 or MAPS_RS03630

16. 5-Methyltetrahydrofolate:NAD+ Oxidoreductase / Ec:1.5.1.20 (r0792)
   5-Methyltetrahydrofolate + NAD+ <-> 2 H+ + 5,10-Methylenetetrahydrofolate + NADH  (cytoplasm)

17. dihydropteroate synthase (FOLD3), EC 2.5.1.15
   2-Amino-4-hydroxy-6-hydroxymethyl-7,8-dihydropteridine diphosphate + 4-Aminobenzoate -> Dihydropteroate + Diphosphate  (cytoplasm)
   Genes: 1010838.3.3418.peg

18. Meso-diaminopimelate D-dehydrogenase (DAPMDH), EC 1.4.1.16
   meso-2,6-Diaminoheptanedioate + H2O + NADP+ <-> H+ + L-2-Amino-6-oxopimelate + NADPH + Ammonium  (cytoplasm)
   Genes: 1010838.3.1134.peg or 1010838.3.641.peg

19. Dihydroneopterin triphosphate pyrophosphatase (DNTPPA), EC 3.6.1.-
   7,8-dihydroneopterin 3-triphosphate(4-) + H2O -> Dihydroneopterin monophosphate + H+ + Diphosphate  (cytoplasm)

20. Dihydroneopterin monophosphate dephosphorylase (DNMPPA), EC 3.6.1.-
   Dihydroneopterin monophosphate + H2O -> Dihydroneopterin + phosphate  (cytoplasm)

21. dihydroneopterin aldolase (DHNPA), EC 4.1.2.25
   Dihydroneopterin -> 2-Amino-4-hydroxy-6-hydroxymethyl-7,8-dihydropteridine + glycolaldehyde  (cytoplasm)
   Genes: 1010838.3.3419_7.peg

22. 2-amino-4-hydroxy-6-hydroxymethyldihydropteridine diphosphokinase (HPPK), EC 2.7.6.3
   2-Amino-4-hydroxy-6-hydroxymethyl-7,8-dihydropteridine + ATP -> 2-Amino-4-hydroxy-6-hydroxymethyl-7,8-dihydropteridine diphosphate + AMP + H+  (cytoplasm)
   Genes: 1010838.3.3420.peg

23. 5-Formethyltetrahydrofolate Cyclo-Ligase (FTHFCL), EC 6.3.3.2
   5-formyltetrahydrofolate(2-) + ATP -> ADP + 5,10-Methenyltetrahydrofolate + phosphate  (cytoplasm)
   Genes: WP_003872804.1 or MAPS_RS03525

24. GTP 7, 8-8, 9-Dihydrolase (r0120), EC 3.5.4.16
   GTP + H2O -> Formamidopyrimidine nucleoside triphosphate  (cytoplasm)
   Genes: MAPS_RS17040

25. Formamidopyrimidine Nucleoside Triphosphate 7, 8-8, 9-Dihydrolase (r0775), EC 3.5.4.16
   Formamidopyrimidine nucleoside triphosphate + H2O -> 2,5-Diaminopyrimidine nucleoside triphosphate + Formate + H+  (cytoplasm)
   Genes: MAPS_RS17040

26. GTP 7, 8-8, 9-Dihydrolase (r0777), EC 3.5.4.16
   2,5-Diaminopyrimidine nucleoside triphosphate -> 2,5-Diamino-6-(5-triphosphoryl-3,4-trihydroxy-2-oxopentyl)- amino-4-oxopyrimidine  (cytoplasm)
   Genes: MAPS_RS17040

27. 2-Amino-4-Hydroxy-6- (Erythro-1, 2, 3-Trihydroxypropyl) Dihydropteridine Triphosphate 7, 8-8, 9-Dihydrolase (r0708), EC 3.5.4.16
   7,8-dihydroneopterin 3-triphosphate(4-) + H2O -> 2,5-Diamino-6-(5-triphosphoryl-3,4-trihydroxy-2-oxopentyl)- amino-4-oxopyrimidine  (cytoplasm)
   Genes: MAPS_RS17040